Pathway: Biosynthesis of secondary metabolites - Parelusimicrobium proximum
KEGG pathway pprx01110
Organism: Parelusimicrobium proximum (Prokaryotes > Bacteria > Elusimicrobiota > Parelusimicrobium)
Derived from the reference map by orthology, which does not show that the pathway is active here.
Only part of this genome's gene assignments is listed here.
Class: Pathway map

[Reactions]
* Glycine <=> Ammonia. Glycine + Tetrahydrofolate + NAD+ <=> 5,10-Methylenetetrahydrofolate + Ammonia + CO2 + NADH + H+ (R01221, EC 1.4.1.27). Catalysed by dihydrolipoyl dehydrogenase: Dip518_001155.
* Indoleglycerol phosphate <=> Indole. Indoleglycerol phosphate <=> Indole + D-Glyceraldehyde 3-phosphate (R02340, EC 4.2.1.20). Catalysed by tryptophan synthase beta chain: Dip518_001446.
* L-Aspartate 4-semialdehyde <=> (2S,4S)-4-Hydroxy-2,3,4,5-tetrahydrodipicolinate. L-Aspartate 4-semialdehyde + Pyruvate <=> (2S,4S)-4-Hydroxy-2,3,4,5-tetrahydrodipicolinate + H2O (R10147, EC 4.3.3.7). Catalysed by 4-hydroxy-tetrahydrodipicolinate synthase: Dip518_000993.
* LL-2,6-Diaminoheptanedioate <=> meso-2,6-Diaminoheptanedioate (R02735, EC 5.1.1.7). Catalysed by diaminopimelate epimerase: Dip518_000117.
* ADP-glucose <=> Amylose. ADP-glucose + Amylose <=> ADP + Amylose (R02421, EC 2.4.1.21). Catalysed by starch synthase: Dip518_001526.
* Indoleglycerol phosphate <=> L-Tryptophan. L-Serine + Indoleglycerol phosphate <=> L-Tryptophan + D-Glyceraldehyde 3-phosphate + H2O (R02722, EC 4.2.1.20). Catalysed by tryptophan synthase beta chain: Dip518_001446.
* O-Phospho-L-homoserine <=> L-Threonine. O-Phospho-L-homoserine + H2O <=> L-Threonine + Orthophosphate (R01466, EC 4.2.3.1). Catalysed by threonine synthase: Dip518_000773.
* O-Acetyl-L-serine + Hydrogen sulfide <=> L-Cysteine. O-Acetyl-L-serine + Hydrogen sulfide <=> L-Cysteine + Acetate (R00897, EC 2.5.1.47). Catalysed by cysteine synthase: Dip518_000220.
* Acetyl-CoA <=> Malonyl-CoA. ATP + Acetyl-CoA + HCO3- <=> ADP + Orthophosphate + Malonyl-CoA (R00742, EC 6.4.1.2). Catalysed by acetyl-CoA carboxylase, biotin carboxylase subunit: Dip518_001216.
* Malonyl-CoA <=> Dodecanoyl-[acyl-carrier protein]. Malonyl-CoA + Acetyl-CoA <=> Dodecanoyl-[acyl-carrier protein] (R11671). Catalysed by 3-oxoacyl-[acyl-carrier protein] reductase: Dip518_000186.
* Pyruvate <=> Acetyl-CoA. Pyruvate + CoA + NAD+ <=> Acetyl-CoA + CO2 + NADH + H+ (R00209, EC 1.2.1.104). Catalysed by dihydrolipoyl dehydrogenase: Dip518_001155.
* Pyruvate <=> Acetyl-CoA. 2 Reduced ferredoxin + Acetyl-CoA + CO2 + 2 H+ <=> 2 Oxidized ferredoxin + Pyruvate + CoA (R01196, EC 1.2.7.11). Catalysed by 2-oxoglutarate/2-oxoacid ferredoxin oxidoreductase subunit beta: Dip518_000093.
* 2-Oxoglutarate <=> Succinyl-CoA. 2 Reduced ferredoxin + Succinyl-CoA + CO2 + 2 H+ <=> 2 Oxidized ferredoxin + 2-Oxoglutarate + CoA (R01197, EC 1.2.7.11, 1.2.7.3). Catalysed by 2-oxoglutarate/2-oxoacid ferredoxin oxidoreductase subunit beta: Dip518_000093.
* 2-Oxoglutarate <=> Succinyl-CoA. 2-Oxoglutarate + CoA + NAD+ <=> Succinyl-CoA + CO2 + NADH + H+ (R08549, EC 1.2.1.105). Catalysed by dihydrolipoyl dehydrogenase: Dip518_001155.
* D-Fructose 1,6-bisphosphate <=> Glycerone phosphate + D-Glyceraldehyde 3-phosphate (R01068, EC 4.1.2.13). Catalysed by fructose-bisphosphate aldolase, class I: Dip518_000824; fructose-bisphosphate aldolase, class II: Dip518_000232.
* 2-Oxoadipate <=> Glutaryl-CoA. 2-Oxoadipate + CoA + NAD+ <=> Glutaryl-CoA + CO2 + NADH + H+ (R01933, EC 1.2.1.-). Catalysed by dihydrolipoyl dehydrogenase: Dip518_001155.
* Indole <=> L-Tryptophan. L-Serine + Indole <=> L-Tryptophan + H2O (R00674, EC 4.2.1.20). Catalysed by tryptophan synthase beta chain: Dip518_001446.
* IMP <=> Xanthosine 5'-phosphate. IMP + NAD+ + H2O <=> Xanthosine 5'-phosphate + NADH + H+ (R01130, EC 1.1.1.205). Catalysed by IMP dehydrogenase: Dip518_001421.
* Enzyme N6-(dihydrolipoyl)lysine + NAD+ <=> Enzyme N6-(lipoyl)lysine + NADH + H+ (R07618, EC 1.8.1.4). Catalysed by dihydrolipoyl dehydrogenase: Dip518_001155.

[Modules complete in this genome]
* Cysteine biosynthesis, serine => cysteine (M00021)
